One subsystem of MM130.1 (migp11/consistency-analysis), a genome-scale metabolic model of an organism or community that the file does not name: 11 reactions and 1 gene.

1. N6-(L-1,3-Dicarboxypropyl)-L-lysine:NAD+ oxidoreductase, EC 1.5.1.7
   NAD + Saccharopine + H2O <=> NADH + L-Lysine + 2-Oxoglutarate + H+  (cytosol)
   Genes: GENE

2. 2-Hydroxybutane-1,2,4-tricarboxylate 2-oxoglutarate-lyase, EC 2.3.3.14
   2-Oxoglutarate + H2O + Acetyl-CoA => CoA + Homocitrate + H+  (cytosol)
   Genes: GENE

3. 2-Hydroxybutane-1,2,4-tricarboxylate hydro-lyase, EC 4.2.1.36
   Homocitrate => H2O + cis-Homoaconitate  (cytosol)
   Genes: GENE

4. Homoisocitrate hydro-lyase, EC 4.2.1.36
   cis-Homoaconitate + H2O => Homoisocitrate  (cytosol)
   Genes: GENE

5. L-2-Aminoadipate:2-oxoglutarate aminotransferase, EC 2.6.1.39
   L-2-Aminoadipate + 2-Oxoglutarate <=> DL-Glutaminic acid + 2-Oxoadipate  (cytosol)
   Genes: GENE

6. rxn04659, EC 2.6.1.-
   N2-Acetyl-L-aminoadipate semialdehyde + DL-Glutaminic acid => N2-Acetyl-L-lysine + 2-Oxoglutarate  (cytosol)
   Genes: GENE

7. rxn04660, EC 3.5.1.-
   H2O + N2-Acetyl-L-lysine => Acetate + L-Lysine  (cytosol)
   Genes: GENE

8. N6-(L-1,3-Dicarboxypropyl)-L-lysine:NADP+ oxidoreductase, EC 1.5.1.10
   NADP + H2O + Saccharopine => DL-Glutaminic acid + NADPH + 2-Aminoadipate 6-semialdehyde + H+  (cytosol)
   Genes: GENE

9. rxn04656
   L-2-Aminoadipate + Acetyl-CoA => CoA + N2-Acetyl-L-aminoadipate + H+  (cytosol)
   Genes: GENE

10. rxn04657, EC 2.7.2.-
   N2-Acetyl-L-aminoadipate + ATP + H+ => ADP + N2-Acetyl-L-aminoadipyl-delta-phosphate  (cytosol)
   Genes: GENE

11. rxn04658, EC 1.2.1.-
   NADPH + N2-Acetyl-L-aminoadipyl-delta-phosphate => NADP + Phosphate + N2-Acetyl-L-aminoadipate semialdehyde  (cytosol)
   Genes: GENE

Subsystem: Lysine biosynthesis AAA pathway 2